One subsystem of AGORA2 Micrococcus luteus NCTC 2665, a genome-scale metabolic model of Micrococcus luteus NCTC 2665, version 2.01: 11 reactions and 11 genes.
Reactions are grouped by the subsystem they have in other AGORA2 strains.

- 5-amino-1-(5-phospho-D-ribosyl)imidazole + H2O -> 4-Amino-5-hydroxymethyl-2-methylpyrimidine + glycolaldehyde + 0.5 O2 + phosphate in the cytoplasm. 4-amino-5-hydroxymethyl-2-methylpyrimidine synthetase, encoded by g.1629.peg.1854. MetaNetX MNXR80464.
- 4-Amino-5-hydroxymethyl-2-methylpyrimidine + ATP -> 4-Amino-2-methyl-5-phosphomethylpyrimidine + ADP + H+ in the cytoplasm. hydroxymethylpyrimidine kinase (ATP) (EC 2.7.1.49), encoded by 465515.4.peg.757. MetaNetX MNXR2985.
- 4-Amino-2-methyl-5-phosphomethylpyrimidine + ATP -> 2-Methyl-4-amino-5-hydroxymethylpyrimidine diphosphate + ADP in the cytoplasm. phosphomethylpyrimidine kinase (EC 2.7.4.7), encoded by 465515.4.757_18.peg. MetaNetX MNXR69768.
- 2-Methyl-4-amino-5-hydroxymethylpyrimidine diphosphate + 4-Methyl-5-(2-phosphoethyl)-thiazole + H+ -> Diphosphate + Thiamin monophosphate in the cytoplasm. thiamine-phosphate diphosphorylase (EC 2.5.1.3), encoded by 465515.4.peg.758. MetaNetX MNXR55960.
- ATP + Thiamin monophosphate -> ADP + Thiamine diphosphate in the cytoplasm. thiamine-phosphate kinase (EC 2.7.4.16), encoded by g.1629.peg.2214.
- 2-Methyl-4-amino-5-hydroxymethylpyrimidine diphosphate + 4-Methyl-5-[2-(phosphonooxy)ethyl]-1,3-thiazole-2-carboxylate + 2 H+ <-> CO2 + Diphosphate + Thiamin monophosphate in the cytoplasm. Thiamine-phosphate diphosphorylase, encoded by 465515.4.758_5.peg.
- 5-amino-1-(5-phospho-D-ribosyl)imidazole + H2O + NAD+ -> 4-Amino-2-methyl-5-phosphomethylpyrimidine + 2 Formate + 3 H+ + NADH in the cytoplasm. 4-amino-2-methyl-5-phosphomethylpyrimidine synthetase, encoded by 465515.4.peg.755. MetaNetX MNXR68362.
- Glycine + O2 -> Hydrogen peroxide + Iminoglycine in the cytoplasm. Glycine oxidase (EC 1.4.3.19), encoded by 465515.4.759.peg. MetaNetX MNXR94114.
- 1-deoxy-D-xylulose 5-phosphate + Iminoglycine + Thiocarboxy-[ThiS protein] <-> 2-[(2R,5Z)-2-Carboxy-4-methylthiazol-5(2H)-ylidene]ethyl phosphate + 2 H2O + H+ + [ThiS protein] in the cytoplasm. Thiazole synthase, encoded by 465515.4.761.peg.
- Glycine + H2O + O2 -> glyoxylate + Hydrogen peroxide + Ammonium in the cytoplasm. GLYO1, encoded by g.1629.peg.2057.
- ATP + L-cysteine + 1-deoxy-D-xylulose 5-phosphate + L-tyrosine -> 4-Hydroxy-benzyl alcohol + 4-Methyl-5-(2-phosphoethyl)-thiazole + L-alanine + AMP + CO2 + H2O + H+ + Diphosphate in the cytoplasm. thiazole phosphate synthesis, encoded by 465515.4.peg.761. MetaNetX MNXR69971.

Genes: g.1629.peg.1854, 465515.4.peg.755, 465515.4.761.peg, 465515.4.759.peg, g.1629.peg.2057, 465515.4.peg.757, 465515.4.757_18.peg, 465515.4.peg.761, g.1629.peg.2214, 465515.4.peg.758, 465515.4.758_5.peg

Subsystem: Thiamine metabolism